A KEGG organism pathway
Organism: Pandoraea commovens (Prokaryotes > Bacteria > Betaproteobacteria > Pandoraea) (part 1 of 3)
Genes are placed on KEGG's reference pathway by orthology. The organism may not use every step.

[Reaction sequence 1]
(1) Pyruvate <=> (S)-2-Acetolactate. (S)-2-Acetolactate + CO2 <=> 2 Pyruvate (R00226, EC 2.2.1.6). Catalysed by acetolactate synthase I/II/III large subunit: NTU39_06905, NTU39_08310, ilvB (NTU39_15240), NTU39_16575; acetolactate synthase I/III small subunit: ilvN (NTU39_16570).
(2) (S)-2-Acetolactate <=> 3-Hydroxy-3-methyl-2-oxobutanoic acid (R05071, EC 1.1.1.86). Catalysed by ketol-acid reductoisomerase: ilvC (NTU39_16565).
(3) 3-Hydroxy-3-methyl-2-oxobutanoic acid <=> (R)-2,3-Dihydroxy-3-methylbutanoate. (R)-2,3-Dihydroxy-3-methylbutanoate + NADP+ <=> 3-Hydroxy-3-methyl-2-oxobutanoic acid + NADPH + H+ (R04440, EC 1.1.1.86). Catalysed by ketol-acid reductoisomerase: ilvC.
* Alternative to steps 2-3: (S)-2-Acetolactate => (R)-2,3-Dihydroxy-3-methylbutanoate. (R)-2,3-Dihydroxy-3-methylbutanoate + NADP+ <=> (S)-2-Acetolactate + NADPH + H+ (R04439, EC 1.1.1.86). Catalysed by ketol-acid reductoisomerase: ilvC.
(4) (R)-2,3-Dihydroxy-3-methylbutanoate <=> 3-Methyl-2-oxobutanoic acid. (R)-2,3-Dihydroxy-3-methylbutanoate <=> 3-Methyl-2-oxobutanoic acid + H2O (R04441, EC 4.2.1.9). Catalysed by dihydroxy-acid dehydratase: ilvD (NTU39_07140), ilvD (NTU39_07145), NTU39_17390.
(5) 3-Methyl-2-oxobutanoic acid <=> L-Valine. L-Valine + 2-Oxoglutarate <=> 3-Methyl-2-oxobutanoic acid + L-Glutamate (R01214, EC 2.6.1.42). Catalysed by branched-chain amino acid aminotransferase: NTU39_03700.
(6) New starting compound: 2-Oxobutanoate <=> (S)-2-Aceto-2-hydroxybutanoate. Pyruvate + 2-Oxobutanoate <=> (S)-2-Aceto-2-hydroxybutanoate + CO2 (R08648, EC 2.2.1.6). Catalysed by acetolactate synthase I/II/III large subunit: NTU39_06905, NTU39_08310, ilvB, NTU39_16575; acetolactate synthase I/III small subunit: ilvN.
(7) (S)-2-Aceto-2-hydroxybutanoate <=> (R)-3-Hydroxy-3-methyl-2-oxopentanoate (R05069, EC 1.1.1.86). Catalysed by ketol-acid reductoisomerase: ilvC.
(8) (R)-3-Hydroxy-3-methyl-2-oxopentanoate <=> (R)-2,3-Dihydroxy-3-methylpentanoate. (R)-2,3-Dihydroxy-3-methylpentanoate + NADP+ <=> (R)-3-Hydroxy-3-methyl-2-oxopentanoate + NADPH + H+ (R05068, EC 1.1.1.86). Catalysed by ketol-acid reductoisomerase: ilvC.
(9) (R)-2,3-Dihydroxy-3-methylpentanoate <=> (S)-3-Methyl-2-oxopentanoic acid. (R)-2,3-Dihydroxy-3-methylpentanoate <=> (S)-3-Methyl-2-oxopentanoic acid + H2O (R05070, EC 4.2.1.9). Catalysed by dihydroxy-acid dehydratase: ilvD, NTU39_17390.
(10) (S)-3-Methyl-2-oxopentanoic acid <=> L-Isoleucine. L-Isoleucine + 2-Oxoglutarate <=> (S)-3-Methyl-2-oxopentanoic acid + L-Glutamate (R02199, EC 2.6.1.42). Catalysed by branched-chain amino acid aminotransferase: NTU39_03700.

[Reaction sequence 2]
(1) 5-Phospho-alpha-D-ribose 1-diphosphate <=> 1-(5-Phospho-D-ribosyl)-ATP. 1-(5-Phospho-D-ribosyl)-ATP + Diphosphate <=> ATP + 5-Phospho-alpha-D-ribose 1-diphosphate (R01071, EC 2.4.2.17). Catalysed by ATP phosphoribosyltransferase: hisG (NTU39_24740).
(2) 1-(5-Phospho-D-ribosyl)-ATP <=> Phosphoribosyl-AMP. 1-(5-Phospho-D-ribosyl)-ATP + H2O <=> Phosphoribosyl-AMP + Diphosphate (R04035, EC 3.6.1.31). Catalysed by phosphoribosyl-ATP pyrophosphohydrolase: NTU39_24690.
(3) Phosphoribosyl-AMP <=> 5-(5-Phospho-D-ribosylaminoformimino)-1-(5-phosphoribosyl)-imidazole-4-carboxamide. Phosphoribosyl-AMP + H2O <=> 5-(5-Phospho-D-ribosylaminoformimino)-1-(5-phosphoribosyl)-imidazole-4-carboxamide (R04037, EC 3.5.4.19). Catalysed by phosphoribosyl-AMP cyclohydrolase: hisI (NTU39_24695).
(4) 5-(5-Phospho-D-ribosylaminoformimino)-1-(5-phosphoribosyl)-imidazole-4-carboxamide <=> N-(5'-Phospho-D-1'-ribulosylformimino)-5-amino-1-(5''-phospho-D-ribosyl)-4-imidazolecarboxamide (R04640, EC 5.3.1.16). Catalysed by phosphoribosylformimino-5-aminoimidazole carboxamide ribotide isomerase: hisA (NTU39_24705).
(5) N-(5'-Phospho-D-1'-ribulosylformimino)-5-amino-1-(5''-phospho-D-ribosyl)-4-imidazolecarboxamide <=> D-erythro-1-(Imidazol-4-yl)glycerol 3-phosphate. N-(5'-Phospho-D-1'-ribulosylformimino)-5-amino-1-(5''-phospho-D-ribosyl)-4-imidazolecarboxamide + L-Glutamine <=> D-erythro-1-(Imidazol-4-yl)glycerol 3-phosphate + 1-(5'-Phosphoribosyl)-5-amino-4-imidazolecarboxamide + L-Glutamate (R04558, EC 4.3.2.10). Catalysed by imidazole glycerol-phosphate synthase subunit HisF: hisF (NTU39_24700); imidazole glycerol-phosphate synthase subunit HisH: hisH (NTU39_24710).
(6) D-erythro-1-(Imidazol-4-yl)glycerol 3-phosphate <=> 3-(Imidazol-4-yl)-2-oxopropyl phosphate. D-erythro-1-(Imidazol-4-yl)glycerol 3-phosphate <=> 3-(Imidazol-4-yl)-2-oxopropyl phosphate + H2O (R03457, EC 4.2.1.19). Catalysed by imidazoleglycerol-phosphate dehydratase: hisB (NTU39_24720).
(7) 3-(Imidazol-4-yl)-2-oxopropyl phosphate <=> L-Histidinol phosphate. L-Histidinol phosphate + 2-Oxoglutarate <=> 3-(Imidazol-4-yl)-2-oxopropyl phosphate + L-Glutamate (R03243, EC 2.6.1.9). Catalysed by histidinol-phosphate aminotransferase: hisC (NTU39_10655), hisC (NTU39_24725).
(8) L-Histidinol phosphate <=> L-Histidinol. L-Histidinol phosphate + H2O <=> L-Histidinol + Orthophosphate (R03013, EC 3.1.3.15). Catalysed by histidinol-phosphatase: hisN (NTU39_08775).
(9) L-Histidinol <=> L-Histidinal. L-Histidinol + NAD+ <=> L-Histidinal + NADH + H+ (R03012, EC 1.1.1.23). Catalysed by histidinol dehydrogenase: hisD (NTU39_24735).
(10) L-Histidinal <=> L-Histidine. L-Histidinal + H2O + NAD+ <=> L-Histidine + NADH + H+ (R01163, EC 1.1.1.23). Catalysed by histidinol dehydrogenase: hisD.

[Reaction sequence 3]
(1) Chorismate <=> 4-Hydroxybenzoate. 4-Hydroxybenzoate + Pyruvate <=> Chorismate (R01302, EC 4.1.3.40). Catalysed by chorismate lyase: NTU39_09900.
(2) 4-Hydroxybenzoate + all-trans-Polyprenyl diphosphate <=> 4-Hydroxy-3-polyprenylbenzoate. all-trans-Polyprenyl diphosphate + 4-Hydroxybenzoate <=> 4-Hydroxy-3-polyprenylbenzoate + Diphosphate (R05000, EC 2.5.1.39). Catalysed by 4-hydroxybenzoate polyprenyltransferase: ubiA (NTU39_21580).
(3) 4-Hydroxy-3-polyprenylbenzoate <=> 2-Polyprenylphenol. 2-Polyprenylphenol + CO2 <=> 4-Hydroxy-3-polyprenylbenzoate (R04985, EC 4.1.1.98). Catalysed by 4-hydroxy-3-polyprenylbenzoate decarboxylase: NTU39_06630; flavin prenyltransferase: NTU39_24310.
(4) 2-Polyprenylphenol <=> 2-Polyprenyl-6-hydroxyphenol. 2-Polyprenylphenol + NADPH + H+ + Oxygen <=> 2-Polyprenyl-6-hydroxyphenol + NADP+ + H2O (R08768, EC 1.14.13.240). Catalysed by 2-polyprenylphenol 6-hydroxylase: NTU39_24215.
(5) 2-Polyprenyl-6-hydroxyphenol <=> 2-Polyprenyl-6-methoxyphenol. 2-Polyprenyl-6-hydroxyphenol + S-Adenosyl-L-methionine <=> 2-Polyprenyl-6-methoxyphenol + S-Adenosyl-L-homocysteine (R08769, EC 2.1.1.222). Catalysed by 2-polyprenyl-6-hydroxyphenyl methylase / 3-demethylubiquinone-9 3-methyltransferase: ubiG (NTU39_09585).
(6) 2-Polyprenyl-6-methoxyphenol <=> 2-Methoxy-6-all-trans-polyprenyl-1,4-benzoquinol. 2-Polyprenyl-6-methoxyphenol + Oxygen <=> 2-Methoxy-6-all-trans-polyprenyl-1,4-benzoquinol + H2O (R12658, EC 1.14.13.-). Catalysed by 2-octaprenyl-6-methoxyphenol hydroxylase: NTU39_23450.
(7) 2-Methoxy-6-all-trans-polyprenyl-1,4-benzoquinol <=> 5-Methoxy-2-methyl-3-(all-trans-polyprenyl)benzene-1,4-diol. S-Adenosyl-L-methionine + 2-Methoxy-6-all-trans-polyprenyl-1,4-benzoquinol <=> S-Adenosyl-L-homocysteine + 5-Methoxy-2-methyl-3-(all-trans-polyprenyl)benzene-1,4-diol (R09737, EC 2.1.1.201). Catalysed by demethylmenaquinone methyltransferase / 2-methoxy-6-polyprenyl-1,4-benzoquinol methylase: ubiE (NTU39_04685).
(8) 5-Methoxy-2-methyl-3-(all-trans-polyprenyl)benzene-1,4-diol <=> 3-Demethylubiquinol. 5-Methoxy-2-methyl-3-(all-trans-polyprenyl)benzene-1,4-diol + Reduced acceptor + Oxygen <=> 3-Demethylubiquinol + Acceptor + H2O (R12067, EC 1.14.99.60). Catalysed by 3-demethoxyubiquinol 3-hydroxylase: coq7 (NTU39_23965).
(9) 3-Demethylubiquinol <=> Ubiquinol. S-Adenosyl-L-methionine + 3-Demethylubiquinol <=> S-Adenosyl-L-homocysteine + Ubiquinol (R12657, EC 2.1.1.64). Catalysed by 2-polyprenyl-6-hydroxyphenyl methylase / 3-demethylubiquinone-9 3-methyltransferase: ubiG.

[Reaction sequence 4]
(1) Chorismate <=> Anthranilate. Chorismate + Ammonia <=> Anthranilate + Pyruvate + H2O (R00985, EC 4.1.3.27). Catalysed by anthranilate synthase component I: trpE (NTU39_24085); anthranilate synthase component II: NTU39_24140. Alternatively: Chorismate + L-Glutamine <=> Anthranilate + Pyruvate + L-Glutamate (R00986, EC 4.1.3.27). Catalysed by anthranilate synthase component I: trpE; anthranilate synthase component II: NTU39_24140.
(2) Anthranilate <=> N-(5-Phospho-D-ribosyl)anthranilate. N-(5-Phospho-D-ribosyl)anthranilate + Diphosphate <=> Anthranilate + 5-Phospho-alpha-D-ribose 1-diphosphate (R01073, EC 2.4.2.18). Catalysed by anthranilate phosphoribosyltransferase: trpD (NTU39_24145).
(3) N-(5-Phospho-D-ribosyl)anthranilate <=> 1-(2-Carboxyphenylamino)-1-deoxy-D-ribulose 5-phosphate (R03509, EC 5.3.1.24). Catalysed by phosphoribosylanthranilate isomerase: NTU39_10605.
(4) 1-(2-Carboxyphenylamino)-1-deoxy-D-ribulose 5-phosphate <=> Indoleglycerol phosphate. 1-(2-Carboxyphenylamino)-1-deoxy-D-ribulose 5-phosphate <=> Indoleglycerol phosphate + CO2 + H2O (R03508, EC 4.1.1.48). Catalysed by indole-3-glycerol phosphate synthase: trpC (NTU39_24150).
(5) Indoleglycerol phosphate <=> L-Tryptophan. L-Serine + Indoleglycerol phosphate <=> L-Tryptophan + D-Glyceraldehyde 3-phosphate + H2O (R02722, EC 4.2.1.20). Catalysed by tryptophan synthase alpha chain: trpA (NTU39_10620); tryptophan synthase beta chain: trpB (NTU39_10610).

[Reaction sequence 5]
(1) Acetyl-CoA + Oxaloacetate <=> Citrate. Citrate + CoA <=> Acetyl-CoA + H2O + Oxaloacetate (R00351, EC 2.3.3.1, 2.3.3.5). Catalysed by citrate synthase: NTU39_05970, NTU39_08065, gltA (NTU39_10565), NTU39_13040, NTU39_13875; 2-methylcitrate synthase: prpC (NTU39_17335).
(2) Citrate <=> cis-Aconitate. Citrate <=> cis-Aconitate + H2O (R01325, EC 4.2.1.3). Catalysed by aconitate hydratase: acnA (NTU39_10515); aconitate hydratase 2 / 2-methylisocitrate dehydratase: acnB (NTU39_16845).
(3) cis-Aconitate <=> Isocitrate. Isocitrate <=> cis-Aconitate + H2O (R01900, EC 4.2.1.3). Catalysed by aconitate hydratase: acnA; aconitate hydratase 2 / 2-methylisocitrate dehydratase: acnB.
(4) Isocitrate <=> Glyoxylate. Isocitrate <=> Succinate + Glyoxylate (R00479, EC 4.1.3.1). Catalysed by isocitrate/methylisocitrate lyase: aceA (NTU39_11975).
(5) Acetyl-CoA + Glyoxylate <=> (S)-Malate. (S)-Malate + CoA <=> Acetyl-CoA + H2O + Glyoxylate (R00472, EC 2.3.3.9). Catalysed by malate synthase: NTU39_00900, aceB (NTU39_11990).
(6) (S)-Malate <=> Oxaloacetate. (S)-Malate + NAD+ <=> Oxaloacetate + NADH + H+ (R00342, EC 1.1.1.37). Catalysed by malate dehydrogenase: NTU39_10530.

[Reaction sequence 6]
(1) L-Aspartate <=> 4-Phospho-L-aspartate. ATP + L-Aspartate <=> ADP + 4-Phospho-L-aspartate (R00480, EC 2.7.2.4). Catalysed by aspartate kinase: NTU39_10765.
(2) 4-Phospho-L-aspartate <=> L-Aspartate 4-semialdehyde. L-Aspartate 4-semialdehyde + Orthophosphate + NADP+ <=> 4-Phospho-L-aspartate + NADPH + H+ (R02291, EC 1.2.1.11). Catalysed by aspartate-semialdehyde dehydrogenase: asd (NTU39_10590).
(3) L-Aspartate 4-semialdehyde <=> L-Homoserine. L-Homoserine + NAD+ <=> L-Aspartate 4-semialdehyde + NADH + H+ (R01773, EC 1.1.1.3). Catalysed by homoserine dehydrogenase: NTU39_11900. Alternatively: L-Homoserine + NADP+ <=> L-Aspartate 4-semialdehyde + NADPH + H+ (R01775, EC 1.1.1.3). Catalysed by homoserine dehydrogenase: NTU39_11900.
(4) L-Homoserine <=> O-Phospho-L-homoserine. ATP + L-Homoserine <=> ADP + O-Phospho-L-homoserine (R01771, EC 2.7.1.39). Catalysed by homoserine kinase type II: NTU39_17620.
(5) O-Phospho-L-homoserine <=> L-Threonine. O-Phospho-L-homoserine + H2O <=> L-Threonine + Orthophosphate (R01466, EC 4.2.3.1). Catalysed by threonine synthase: NTU39_03035, thrC (NTU39_11905).

[Reaction sequence 7]
(1) L-Valine <=> 3-Methyl-2-oxobutanoic acid. Reaction R01214 (NTU39_03700), as in step 5 of reaction sequence 1.
(2) 3-Methyl-2-oxobutanoic acid <=> 2-Dehydropantoate. 5,10-Methylenetetrahydrofolate + 3-Methyl-2-oxobutanoic acid + H2O <=> Tetrahydrofolate + 2-Dehydropantoate (R01226, EC 2.1.2.11). Catalysed by 3-methyl-2-oxobutanoate hydroxymethyltransferase: panB (NTU39_21410).
(3) 2-Dehydropantoate <=> (R)-Pantoate. (R)-Pantoate + NADP+ <=> 2-Dehydropantoate + NADPH + H+ (R02472, EC 1.1.1.169). Catalysed by 2-dehydropantoate 2-reductase: NTU39_08855, NTU39_25210.
(4) New starting compound: L-Aspartate <=> beta-Alanine. L-Aspartate <=> beta-Alanine + CO2 (R00489, EC 4.1.1.11). Catalysed by aspartate 1-decarboxylase: NTU39_07425.
(5) (R)-Pantoate + beta-Alanine <=> Pantothenate. ATP + (R)-Pantoate + beta-Alanine <=> AMP + Diphosphate + Pantothenate (R02473, EC 6.3.2.1). Catalysed by pantoate--beta-alanine ligase: panC (NTU39_07430).

[Reaction sequence 8]
(1) 3-Methyl-2-oxobutanoic acid + Acetyl-CoA <=> alpha-Isopropylmalate. alpha-Isopropylmalate + CoA <=> Acetyl-CoA + 3-Methyl-2-oxobutanoic acid + H2O (R01213, EC 2.3.3.13). Catalysed by 2-isopropylmalate synthase: leuA (NTU39_04090), NTU39_16545.
(2) alpha-Isopropylmalate <=> (2R,3S)-3-Isopropylmalate. alpha-Isopropylmalate <=> 2-Isopropylmaleate + H2O (R03968, EC 4.2.1.33). Catalysed by 3-isopropylmalate/(R)-2-methylmalate dehydratase large subunit: NTU39_09750, leuC (NTU39_10570), NTU39_17720, NTU39_18650, leuC (NTU39_20865); 3-isopropylmalate/(R)-2-methylmalate dehydratase small subunit: leuD (NTU39_10580), NTU39_17715, leuD (NTU39_20870). Then: (2R,3S)-3-Isopropylmalate <=> 2-Isopropylmaleate + H2O (R04001, EC 4.2.1.33). Catalysed by 3-isopropylmalate/(R)-2-methylmalate dehydratase large subunit: NTU39_09750, leuC, NTU39_17720, NTU39_18650; 3-isopropylmalate/(R)-2-methylmalate dehydratase small subunit: leuD, NTU39_17715.
(3) (2R,3S)-3-Isopropylmalate => 4-Methyl-2-oxopentanoate. (2R,3S)-3-Isopropylmalate + NAD+ <=> (2S)-2-Isopropyl-3-oxosuccinate + NADH + H+ (R04426, EC 1.1.1.85). Catalysed by 3-isopropylmalate dehydrogenase: leuB (NTU39_10585). Then: 4-Methyl-2-oxopentanoate + CO2 <=> (2S)-2-Isopropyl-3-oxosuccinate (R01652). Non-enzymatic.

[Reaction sequence 9]
(1) D-Glucose 1-phosphate <=> dTDP-glucose. dTTP + D-Glucose 1-phosphate <=> Diphosphate + dTDP-glucose (R02328, EC 2.7.7.24). Catalysed by glucose-1-phosphate thymidylyltransferase: rfbA (NTU39_20595).
(2) dTDP-glucose <=> dTDP-4-oxo-6-deoxy-D-glucose. dTDP-glucose <=> dTDP-4-oxo-6-deoxy-D-glucose + H2O (R06513, EC 4.2.1.46). Catalysed by dTDP-glucose 4,6-dehydratase: rfbB (NTU39_20600), NTU39_23155.
(3) dTDP-4-oxo-6-deoxy-D-glucose <=> dTDP-4-dehydro-beta-L-rhamnose (R06514, EC 5.1.3.13). Catalysed by dTDP-4-dehydrorhamnose 3,5-epimerase: rfbC (NTU39_20590).
(4) dTDP-4-dehydro-beta-L-rhamnose <=> dTDP-L-rhamnose. dTDP-L-rhamnose + NADP+ <=> dTDP-4-dehydro-beta-L-rhamnose + NADPH + H+ (R02777, EC 1.1.1.133). Catalysed by dTDP-4-dehydrorhamnose reductase: rfbD (NTU39_11415).

[Reaction sequence 10]
(1) Chorismate <=> Prephenate (R01715, EC 5.4.99.5). Catalysed by chorismate mutase: aroQ (NTU39_07505); chorismate mutase / prephenate dehydratase: pheA (NTU39_07230).
(2) Prephenate <=> Phenylpyruvate. Prephenate <=> Phenylpyruvate + H2O + CO2 (R01373, EC 4.2.1.51, 4.2.1.91). Catalysed by cyclohexadienyl dehydratase: NTU39_25910; chorismate mutase / prephenate dehydratase: pheA.
(3) Phenylpyruvate <=> L-Phenylalanine. L-Phenylalanine + 2-Oxoglutarate <=> Phenylpyruvate + L-Glutamate (R00694, EC 2.6.1.57, 2.6.1.9). Catalysed by histidinol-phosphate aminotransferase: hisC; aromatic-amino-acid transaminase: NTU39_04070, NTU39_09980, NTU39_25200.

[Reaction sequence 11 (genes listed for only part of it)]
(1) L-Glutamate <=> L-Glutamyl-tRNA(Glu). tRNA(Glu) + L-Glutamate + ATP <=> L-Glutamyl-tRNA(Glu) + Diphosphate + AMP (R05578, EC 6.1.1.17). Catalysed by glutamyl-tRNA synthetase: gltX (NTU39_10705).
(2) L-Glutamyl-tRNA(Glu) <=> (S)-4-Amino-5-oxopentanoate. L-Glutamyl-tRNA(Glu) + NADPH + H+ <=> (S)-4-Amino-5-oxopentanoate + tRNA(Glu) + NADP+ (R04109, EC 1.2.1.70). Catalysed by glutamyl-tRNA reductase: hemA (NTU39_24290).
(3) (S)-4-Amino-5-oxopentanoate <=> 5-Aminolevulinate. 5-Aminolevulinate <=> (S)-4-Amino-5-oxopentanoate (R02272, EC 5.4.3.8). Catalysed by glutamate-1-semialdehyde 2,1-aminomutase: hemL (NTU39_06740).
(4) 5-Aminolevulinate <=> Porphobilinogen. 2 5-Aminolevulinate <=> Porphobilinogen + 2 H2O (R00036, EC 4.2.1.24). Catalysed by porphobilinogen synthase: hemB (NTU39_24960).
(5) Porphobilinogen <=> Hydroxymethylbilane. 4 Porphobilinogen + H2O <=> Hydroxymethylbilane + 4 Ammonia (R00084, EC 2.5.1.61). Catalysed by hydroxymethylbilane synthase: hemC (NTU39_07515).
(6) Hydroxymethylbilane <=> Uroporphyrinogen III. Hydroxymethylbilane <=> Uroporphyrinogen III + H2O (R03165, EC 4.2.1.75). Catalysed by uroporphyrinogen III methyltransferase / synthase: NTU39_07525.
(7) Uroporphyrinogen III <=> Coproporphyrinogen III. Uroporphyrinogen III <=> Coproporphyrinogen III + 4 CO2 (R03197, EC 4.1.1.37). Catalysed by uroporphyrinogen decarboxylase: hemE (NTU39_25915).
(8) Coproporphyrinogen III <=> Protoporphyrinogen IX. Coproporphyrinogen III + Oxygen <=> Protoporphyrinogen IX + 2 CO2 + 2 H2O (R03220, EC 1.3.3.3). Catalysed by coproporphyrinogen III oxidase: hemF (NTU39_20530). Alternatively: Coproporphyrinogen III + 2 S-Adenosyl-L-methionine <=> Protoporphyrinogen IX + 2 CO2 + 2 L-Methionine + 2 5'-Deoxyadenosine (R06895, EC 1.3.98.3). Catalysed by oxygen-independent coproporphyrinogen III oxidase: hemN (NTU39_01215).
(9) Protoporphyrinogen IX => Protoporphyrin. Reaction R03222 or R09489 or R12605. No gene is listed for this step.
(10) Protoporphyrin <=> Heme. Reaction R00310. No gene is listed for this step.

[Reaction sequence 12 (genes listed for only part of it)]
(1) D-Ribulose 1,5-bisphosphate <=> 2-Phosphoglycolate + 3-Phospho-D-glycerate. Reaction R03140. No gene is listed for this step.
(2) 2-Phosphoglycolate <=> Glycolate. 2-Phosphoglycolate + H2O <=> Glycolate + Orthophosphate (R01334, EC 3.1.3.18). Catalysed by phosphoglycolate phosphatase: NTU39_22385, NTU39_24080.
(3) Glycolate + Oxygen <=> Glyoxylate + Hydrogen peroxide (R00475, EC 1.1.3.15). Catalysed by glycolate dehydrogenase FAD-linked subunit: NTU39_21535, NTU39_22480; glycolate dehydrogenase FAD-binding subunit: glcE (NTU39_21545); glycolate dehydrogenase iron-sulfur subunit: glcF (NTU39_22490).
(4) Hydrogen peroxide <=> Oxygen. 2 Hydrogen peroxide <=> Oxygen + 2 H2O (R00009, EC 1.11.1.6). Catalysed by catalase: NTU39_02050, NTU39_05165, NTU39_17125.
(5) From the product of step 3: Glyoxylate + L-Glutamate <=> 2-Oxoglutarate + Glycine. Glycine + 2-Oxoglutarate <=> Glyoxylate + L-Glutamate (R00372, EC 2.6.1.44). Catalysed by alanine-glyoxylate transaminase / serine-glyoxylate transaminase / serine-pyruvate transaminase: NTU39_19205.
* Alternative to step 5: Glyoxylate => Glycine. L-Alanine + Glyoxylate <=> Pyruvate + Glycine (R00369, EC 2.6.1.44). Catalysed by alanine-glyoxylate transaminase / serine-glyoxylate transaminase / serine-pyruvate transaminase: NTU39_19205.
(6) Glycine <=> L-Serine. 5,10-Methylenetetrahydrofolate + Glycine + H2O <=> Tetrahydrofolate + L-Serine (R00945, EC 2.1.2.1). Catalysed by glycine hydroxymethyltransferase: NTU39_18860.
(7) L-Serine + Glyoxylate <=> Hydroxypyruvate + Glycine (R00588, EC 2.6.1.45). Catalysed by alanine-glyoxylate transaminase / serine-glyoxylate transaminase / serine-pyruvate transaminase: NTU39_19205.
(8) Hydroxypyruvate <=> D-Glycerate. D-Glycerate + NAD+ <=> Hydroxypyruvate + NADH + H+ (R01388, EC 1.1.1.81). Catalysed by glyoxylate/hydroxypyruvate/2-ketogluconate reductase: NTU39_04905, NTU39_22435; glyoxylate/hydroxypyruvate reductase: NTU39_02365, NTU39_19960. Alternatively: D-Glycerate + NADP+ <=> Hydroxypyruvate + NADPH + H+ (R01392, EC 1.1.1.79, 1.1.1.81). Catalysed by glyoxylate/hydroxypyruvate/2-ketogluconate reductase: NTU39_04905, NTU39_22435; glyoxylate/hydroxypyruvate reductase: NTU39_02365, NTU39_19960.
(9) D-Glycerate <=> 3-Phospho-D-glycerate. Reaction R01514. No gene is listed for this step.
(10) From the product of step 7: Glycine <=> Ammonia. Glycine + Tetrahydrofolate + NAD+ <=> 5,10-Methylenetetrahydrofolate + Ammonia + CO2 + NADH + H+ (R01221, EC 1.4.1.27). Catalysed by glycine cleavage system P protein (glycine dehydrogenase): gcvP (NTU39_25970); dihydrolipoyl dehydrogenase: lpdA (NTU39_11110), lpdA (NTU39_16020); glycine cleavage system T protein (aminomethyltransferase): gcvT (NTU39_25980); glycine cleavage system H protein: gcvH (NTU39_25975).

[Reaction sequence 13 (genes listed for only part of it)]
(1) GTP <=> 2,5-Diamino-6-(5-phospho-D-ribosylamino)pyrimidin-4(3H)-one. GTP + 4 H2O <=> Formate + 2,5-Diamino-6-(5-phospho-D-ribosylamino)pyrimidin-4(3H)-one + 2 Orthophosphate (R00425, EC 3.5.4.25). Catalysed by GTP cyclohydrolase II: ribA (NTU39_09160); 3,4-dihydroxy 2-butanone 4-phosphate synthase / GTP cyclohydrolase II: ribBA (NTU39_06660).
(2) 2,5-Diamino-6-(5-phospho-D-ribosylamino)pyrimidin-4(3H)-one <=> 5-Amino-6-(5'-phosphoribosylamino)uracil. 2,5-Diamino-6-(5-phospho-D-ribosylamino)pyrimidin-4(3H)-one + H2O <=> 5-Amino-6-(5'-phosphoribosylamino)uracil + Ammonia (R03459, EC 3.5.4.26). Catalysed by diaminohydroxyphosphoribosylaminopyrimidine deaminase / 5-amino-6-(5-phosphoribosylamino)uracil reductase: ribD (NTU39_06720).
(3) 5-Amino-6-(5'-phosphoribosylamino)uracil <=> 5-Amino-6-(5'-phospho-D-ribitylamino)uracil. 5-Amino-6-(5'-phospho-D-ribitylamino)uracil + NADP+ <=> 5-Amino-6-(5'-phosphoribosylamino)uracil + NADPH + H+ (R03458, EC 1.1.1.193). Catalysed by diaminohydroxyphosphoribosylaminopyrimidine deaminase / 5-amino-6-(5-phosphoribosylamino)uracil reductase: ribD.
(4) 5-Amino-6-(5'-phospho-D-ribitylamino)uracil <=> 5-Amino-6-(1-D-ribitylamino)uracil. Reaction R07280. No gene is listed for this step.
(5) New starting compound: D-Ribulose 5-phosphate <=> L-3,4-Dihydroxybutan-2-one 4-phosphate. D-Ribulose 5-phosphate <=> L-3,4-Dihydroxybutan-2-one 4-phosphate + Formate (R07281, EC 4.1.99.12). Catalysed by 3,4-dihydroxy 2-butanone 4-phosphate synthase: ribB (NTU39_18545); 3,4-dihydroxy 2-butanone 4-phosphate synthase / GTP cyclohydrolase II: ribBA.
(6) 5-Amino-6-(1-D-ribitylamino)uracil + L-3,4-Dihydroxybutan-2-one 4-phosphate <=> 6,7-Dimethyl-8-(D-ribityl)lumazine. 5-Amino-6-(1-D-ribitylamino)uracil + L-3,4-Dihydroxybutan-2-one 4-phosphate <=> 6,7-Dimethyl-8-(D-ribityl)lumazine + 2 H2O + Orthophosphate (R04457, EC 2.5.1.78). Catalysed by 6,7-dimethyl-8-ribityllumazine synthase: ribH (NTU39_06655), NTU39_07960.
(7) 6,7-Dimethyl-8-(D-ribityl)lumazine <=> Riboflavin. 2 6,7-Dimethyl-8-(D-ribityl)lumazine <=> Riboflavin + 5-Amino-6-(1-D-ribitylamino)uracil (R00066, EC 2.5.1.9). Catalysed by riboflavin synthase: NTU39_11435.
(8) Riboflavin <=> FMN. ATP + Riboflavin <=> ADP + FMN (R00549, EC 2.7.1.26). Catalysed by riboflavin kinase / FMN adenylyltransferase: NTU39_21035.
(9) FMN <=> FAD. ATP + FMN <=> Diphosphate + FAD (R00161, EC 2.7.7.2). Catalysed by riboflavin kinase / FMN adenylyltransferase: NTU39_21035.

[Reaction sequence 14]
(1) D-Glyceraldehyde 3-phosphate + Pyruvate <=> 1-Deoxy-D-xylulose 5-phosphate. Pyruvate + D-Glyceraldehyde 3-phosphate <=> 1-Deoxy-D-xylulose 5-phosphate + CO2 (R05636, EC 2.2.1.7). Catalysed by 1-deoxy-D-xylulose-5-phosphate synthase: dxs (NTU39_08415), dxs (NTU39_17555).
(2) 1-Deoxy-D-xylulose 5-phosphate <=> 2-C-Methyl-D-erythritol 4-phosphate. 2-C-Methyl-D-erythritol 4-phosphate + NADP+ <=> 1-Deoxy-D-xylulose 5-phosphate + NADPH + H+ (R05688, EC 1.1.1.267). Catalysed by 1-deoxy-D-xylulose-5-phosphate reductoisomerase: ispC (NTU39_12160).
(3) 2-C-Methyl-D-erythritol 4-phosphate <=> 4-(Cytidine 5'-diphospho)-2-C-methyl-D-erythritol. 2-C-Methyl-D-erythritol 4-phosphate + CTP <=> 4-(Cytidine 5'-diphospho)-2-C-methyl-D-erythritol + Diphosphate (R05633, EC 2.7.7.60). Catalysed by 2-C-methyl-D-erythritol 4-phosphate cytidylyltransferase: ispD (NTU39_15745).
(4) 4-(Cytidine 5'-diphospho)-2-C-methyl-D-erythritol <=> 2-Phospho-4-(cytidine 5'-diphospho)-2-C-methyl-D-erythritol. 4-(Cytidine 5'-diphospho)-2-C-methyl-D-erythritol + ATP <=> 2-Phospho-4-(cytidine 5'-diphospho)-2-C-methyl-D-erythritol + ADP (R05634, EC 2.7.1.148). Catalysed by 4-diphosphocytidyl-2-C-methyl-D-erythritol kinase: ispE (NTU39_03235).
(5) 2-Phospho-4-(cytidine 5'-diphospho)-2-C-methyl-D-erythritol <=> 2-C-Methyl-D-erythritol 2,4-cyclodiphosphate. 2-Phospho-4-(cytidine 5'-diphospho)-2-C-methyl-D-erythritol <=> 2-C-Methyl-D-erythritol 2,4-cyclodiphosphate + CMP (R05637, EC 4.6.1.12). Catalysed by 2-C-methyl-D-erythritol 2,4-cyclodiphosphate synthase: ispF (NTU39_15740).

Name of this pathway: Biosynthesis of secondary metabolites - Pandoraea commovens
KEGG pathway pcom01110
Class: Pathway map
